Exchange/demand reaction in Bifidobacterium ruminantium DSM 6489
Subsystem of AGORA 1.03 Bifidobacterium ruminantium DSM 6489, a genome-scale metabolic model of Bifidobacterium ruminantium DSM 6489. It holds 138 reactions and 99 genes.

1. Demand for ATP, Cytosolic (DM_atp_c_)
   ATP + H2O => ADP + H+ + phosphate  (cytosol)

2. DNA replication (dreplication)
   => DNA replication  (cytosol)
   Genes: g.239970.CDS.770 and g.239970.CDS.1275 and g.239970.CDS.1462 and unknown gene and g.239970.CDS.1711 and g.239970.CDS.1139 and g.239970.CDS.133 and g.239970.CDS.1532 and g.239970.CDS.837 and unknown genes and g.239970.CDS.117 and g.239970.CDS.373 and unknown genes and g.239970.CDS.1910 and (g.239970.CDS.1028 or g.239970.CDS.1590 or g.239970.CDS.663) and g.239970.CDS.1015 and g.239970.CDS.336 and g.239970.CDS.148 and (g.239970.CDS.620 or g.239970.CDS.270)

3. Protein biosynthesis (pbiosynthesis)
   => Protein biosynthesis  (cytosol)
   Genes: g.239970.CDS.1540 and g.239970.CDS.1814 and g.239970.CDS.631 and g.239970.CDS.43 and g.239970.CDS.1750 and g.239970.CDS.1360 and g.239970.CDS.1543 and g.239970.CDS.1816 and g.239970.CDS.1594 and g.239970.CDS.670 and unknown gene and g.239970.CDS.513 and g.239970.CDS.1731 and g.239970.CDS.1304 and g.239970.CDS.1186 and g.239970.CDS.1064 and g.239970.CDS.1475 and g.239970.CDS.1295 and g.239970.CDS.1006 and g.239970.CDS.1641 and g.239970.CDS.1395 and g.239970.CDS.1346 and g.239970.CDS.1849 and g.239970.CDS.1109 and g.239970.CDS.384 and g.239970.CDS.1520 and g.239970.CDS.1836 and g.239970.CDS.1095 and g.239970.CDS.1521 and g.239970.CDS.1210 and g.239970.CDS.1470 and g.239970.CDS.638 and g.239970.CDS.1074 and unknown gene and g.239970.CDS.1646 and g.239970.CDS.280 and g.239970.CDS.939 and g.239970.CDS.1441 and g.239970.CDS.878 and unknown gene and g.239970.CDS.1906 and g.239970.CDS.1342 and g.239970.CDS.1326 and g.239970.CDS.1821 and g.239970.CDS.1508 and g.239970.CDS.1811 and g.239970.CDS.1226 and g.239970.CDS.991 and g.239970.CDS.1595 and g.239970.CDS.1305 and g.239970.CDS.1002 and g.239970.CDS.175 and unknown gene and g.239970.CDS.1914 and g.239970.CDS.1615 and g.239970.CDS.404 and g.239970.CDS.1573 and g.239970.CDS.314 and g.239970.CDS.1810 and g.239970.CDS.1094 and g.239970.CDS.1871 and g.239970.CDS.1597 and g.239970.CDS.1061 and g.239970.CDS.1178 and g.239970.CDS.503 and unknown gene and g.239970.CDS.1659 and g.239970.CDS.1169 and g.239970.CDS.1212 and g.239970.CDS.1744 and g.239970.CDS.290 and g.239970.CDS.1234 and g.239970.CDS.1889 and g.239970.CDS.47 and g.239970.CDS.1603 and g.239970.CDS.972 and unknown gene

4. RNA transcription (rtranscription)
   => RNA transcription  (cytosol)
   Genes: g.239970.CDS.722 and g.239970.CDS.114 and g.239970.CDS.147 and unknown gene and g.239970.CDS.1438 and unknown genes and g.239970.CDS.1798 and g.239970.CDS.1502 and g.239970.CDS.1754 and g.239970.CDS.1164 and g.239970.CDS.1114 and unknown gene

Boundary reactions, cytosol, leaves the system: 5-deoxyribose; 5-Methylthio-D-ribose; 5-Deoxyadenosine; L-homocysteine.

Boundary reactions, cytosol, both ways: 4,5-dihydroxy-2,3-pentanedione; Produced biomass; Reduced glutathione.

Boundary reactions, extracellular space, both ways: L-dopa; 4-Aminobutanoate; 5-hydroxy-L-tryptophan; Tyr-194 of apo-glycogenin protein (primer for glycogen synthesis); acetate; acetaldehyde; N-acetyl-D-glucosamine; L-alanine; L-alanyl-L-aspartate; L-alanyl-L-glutamine; L-alanyl-L-glutamate; L-alanylglycine; L-alanyl-L-histidine; L-alanyl-L-leucine; L-alanyl-L-threonine; Amylopectin, 900 repeat units; amylose (n=300 repeat units, alpha-1,4-glc); L-arabinose; Arbutin; L-argininium(1+); L-asparagine; L-aspartate(1-); Biotin; calcium(2+); Cadmium; L-cysteinylglycine; Chloride; carbon dioxide; Co2+; Cu2+; L-cysteine; dopaminium(1+); etha; ethanol; Fe2+; Fe3+; Formate; D-Fructose; D-Galactose; galactitol; D-Glucosamine; glycolaldehyde; D-glucose; L-glutamine; L-glutamate(1-); Glycine; Glycyl-L-asparagine; Glycyl-L-aspartate; Glycerol; Gly-Cys; Glycyl-L-glutamine; Glycyl-L-glutamate; glycogen, structure 2 (glycogenin-1,6-{7[1,4-Glc], 4[1,4-Glc]}); glycogen, structure 4 (glycogenin-1,6-{2[1,4-Glc], [1,4-Glc]}); glycogen, structure 5 (glycogenin-2[1,4-Glc]); Glycylleucine; Glycyl-L-methionine; Glycylphenylalanine; Glycylproline; Glycyl-L-tyrosine; Guanine; proton; Water; Hydrogen sulfide; Hg2+; L-histidine; histamium; L-isoleucine; potassium; (R)-lactate; (S)-lactate; Lactose; L-leucine; L-lysinium(1+); Maltose; Maltohexaose; maltotriose; D-Mannose; Melibiose; D-Methionine; L-methionine; L-methionyl-L-alanine; L-methionine-R-sulfoxide; L-Methionine Sulfoxide; magnesium; Mn2+; D-Mannitol; Menaquinone 7; Sodium; Nicotinate; Ammonium; O2; Ornithine; Lead; L-phenylalanine; hydrogenphosphate; propionate; L-proline; Pyridoxamine; Pyridoxal; Pyridoxine; Raffinose; D-ribose; Riboflavin; Salicin; D-glucitol; L-serine; Siroheme; sulfate; serotonin(1+); starch, structure 1 (1,6-{7[1,4-Glc], 4[1,4-Glc]}); starch, structure 2 (1,6-{2[1,4-Glc], [1,4-Glc]}); Succinate; Sucrose; Taurine; Thiamin; L-threonine; Trehalose; L-tryptophan; tryptaminium; tetradecanoate (n-C14:0); tyraminium; L-tyrosine; L-valine; Xanthine; aldehydo-D-xylose; Zinc.

Genes: g.239970.CDS.770, g.239970.CDS.1275, g.239970.CDS.1462, g.239970.CDS.1711, g.239970.CDS.1139, g.239970.CDS.133, g.239970.CDS.1532, g.239970.CDS.837, g.239970.CDS.117, g.239970.CDS.373, g.239970.CDS.1910, g.239970.CDS.1028, g.239970.CDS.1590, g.239970.CDS.663, g.239970.CDS.1015, g.239970.CDS.336, g.239970.CDS.148, g.239970.CDS.620, g.239970.CDS.270, g.239970.CDS.1540, g.239970.CDS.1814, g.239970.CDS.631, g.239970.CDS.43, g.239970.CDS.1750, g.239970.CDS.1360, g.239970.CDS.1543, g.239970.CDS.1816, g.239970.CDS.1594, g.239970.CDS.670, g.239970.CDS.513, g.239970.CDS.1731, g.239970.CDS.1304, g.239970.CDS.1186, g.239970.CDS.1064, g.239970.CDS.1475, g.239970.CDS.1295, g.239970.CDS.1006, g.239970.CDS.1641, g.239970.CDS.1395, g.239970.CDS.1346, g.239970.CDS.1849, g.239970.CDS.1109, g.239970.CDS.384, g.239970.CDS.1520, g.239970.CDS.1836, g.239970.CDS.1095, g.239970.CDS.1521, g.239970.CDS.1210, g.239970.CDS.1470, g.239970.CDS.638, g.239970.CDS.1074, g.239970.CDS.1646, g.239970.CDS.280, g.239970.CDS.939, g.239970.CDS.1441, g.239970.CDS.878, g.239970.CDS.1906, g.239970.CDS.1342, g.239970.CDS.1326, g.239970.CDS.1821, g.239970.CDS.1508, g.239970.CDS.1811, g.239970.CDS.1226, g.239970.CDS.991, g.239970.CDS.1595, g.239970.CDS.1305, g.239970.CDS.1002, g.239970.CDS.175, g.239970.CDS.1914, g.239970.CDS.1615, g.239970.CDS.404, g.239970.CDS.1573, g.239970.CDS.314, g.239970.CDS.1810, g.239970.CDS.1094, g.239970.CDS.1871, g.239970.CDS.1597, g.239970.CDS.1061, g.239970.CDS.1178, g.239970.CDS.503, g.239970.CDS.1659, g.239970.CDS.1169, g.239970.CDS.1212, g.239970.CDS.1744, g.239970.CDS.290, g.239970.CDS.1234, g.239970.CDS.1889, g.239970.CDS.47, g.239970.CDS.1603, g.239970.CDS.972, g.239970.CDS.722, g.239970.CDS.114, g.239970.CDS.147, g.239970.CDS.1438, g.239970.CDS.1798, g.239970.CDS.1502, g.239970.CDS.1754, g.239970.CDS.1164, g.239970.CDS.1114